One subsystem of Flavobacterium_johnsonia_johnsoniae_UW101_SEED_model (yw595/SEED), a genome-scale metabolic model of Flavobacterium johnsoniae UW101: 5 reactions and 4 genes.

1. 3-Hydroxy-2-methylpropanoate:NAD+ oxidoreductase, EC 1.1.1.31
   NAD + 3-Hydroxyisobutyrate <-> NADH + H+ + 3-Oxo-2-methylpropanoate  (cytosol)
   Genes: peg.4714

2. (S)-3-Hydroxyisobutyryl-CoA hydro-lyase, EC 4.2.1.17
   H2O + Methacrylyl-CoA <-> (S)-3-Hydroxyisobutyryl-CoA  (cytosol)
   Genes: peg.932

3. 2-methylpropanoyl-CoA:enzyme N6-(dihydrolipoyl)lysine, EC 2.3.1.168
   Dihydrolipoamide + Isobutyryl-CoA <-> CoA + S-(2-Methylpropionyl)-dihydrolipoamide  (cytosol)
   Genes: peg.4949

4. rxn07431, EC 1.2.4.4
   Lipoamide + 2-Methyl-1-hydroxypropyl-TPP <-> TPP + S-(2-Methylpropionyl)-dihydrolipoamide  (cytosol)
   Genes: peg.2824

5. rxn07430, EC 1.2.4.4
   TPP + H+ + 3-Methyl-2-oxobutanoate -> CO2 + 2-Methyl-1-hydroxypropyl-TPP  (cytosol)
   Genes: peg.2824

Genes: peg.4714, peg.932, peg.2824, peg.4949

Subsystem: Valine degradation